Murein Recycling in an organism or community that the file does not name
Subsystem of GCF_009874135.1 (pascalaldo/bigg_models_data), a genome-scale metabolic model of an organism or community that the file does not name. It holds 15 reactions and 11 genes.
The model file names no subsystems; reactions are grouped by the subsystem or pathway that their identifiers have in BiGG, VMH, KEGG or MetaCyc, so a group may be only a fragment of its pathway.

reaction | equation | compartment | EC | gene rule | PMID
ACGAMK: N-acetylglucosamine kinase | N-Acetyl-D-glucosamine + ATP -> N-Acetyl-D-glucosamine 6-phosphate + ADP + H+ | cytosol | 2.7.1.59 | CLOINNGCF_009874135_17970 | -
ALAALAD: D-alanine-D-alanine dipeptidase | D-Alanyl-D-alanine + H2O -> 2 D-Alanine | cytosol | 3.4.13.22 | CLOINNGCF_009874135_06725 | -
LALGP: L-alanyl-gamma-L-glutamate peptidase | L-alanine-L-glutamate + H2O -> L-Alanine + L-Glutamate | cytosol | 3.4.13.18 | CLOINNGCF_009874135_06710 | -
MDDEP3pp: Murein D,D-endopeptidase (murein5px4p) (periplasm) | H2O + Two disacharide linked murein units, pentapeptide crosslinked tetrapeptide (A2pm->D-ala) (middle of chain) -> Two linked disacharide pentapeptide and tetrapeptide murein units (uncrosslinked, middle of chain) | periplasm | - | CLOINNGCF_009874135_03595 or CLOINNGCF_009874135_14550 | -
MDDEP4pp: Murein D,D-endopeptidase (murein4px4px4p) (periplasm) | H2O + Three disacharide linked murein units (tetrapeptide crosslinked tetrapeptide (A2pm->D-ala) & tetrapeptide corsslinked tetrapeptide (A2pm->D-ala)) (middle of chain) -> Three disacharide linked murein units (tetrapeptide crosslinked tetrapeptide (A2pm->D-ala), one uncrosslinked tetrapaptide) (middle of chain) | periplasm | - | CLOINNGCF_009874135_03595 or CLOINNGCF_009874135_14550 | -
MLTGY4pp: Murein lytic transglycosylase (murein4px4p4p) (periplasm) | Three disacharide linked murein units (tetrapeptide crosslinked tetrapeptide (A2pm->D-ala), one uncrosslinked tetrapaptide) (middle of chain) -> N-Acetyl-D-glucosamine(anhydrous)N-Acetylmuramyl-tetrapeptide + Two disacharide linked murein units, tetrapeptide corsslinked tetrapeptide (A2pm->D-ala) (middle of chain) | periplasm | - | - | -
AGM4PApp: N-Acetyl-D-glucosamine(anhydrous)N-Acetylmuramyl-tetrapeptide amidase (periplasm) | N-Acetyl-D-glucosamine(anhydrous)N-Acetylmuramyl-tetrapeptide + H2O -> L-alanine-D-glutamate-meso-2,6-diaminoheptanedioate-D-alanine + N-Acetyl-D-glucosamine(anhydrous)N-Acetylmuramic acid | periplasm | - | CLOINNGCF_009874135_21905 | -
4PEPTabcpp: Tetrapeptide (LalaDgluMdapDala) transport via ABC system (periplasm) | L-alanine-D-glutamate-meso-2,6-diaminoheptanedioate-D-alanine [periplasm] + ATP [cytosol] + H2O [cytosol] -> L-alanine-D-glutamate-meso-2,6-diaminoheptanedioate-D-alanine [cytosol] + ADP [cytosol] + H+ [cytosol] + Phosphate [cytosol] | several | - | CLOINNGCF_009874135_16950 or (CLOINNGCF_009874135_01405 and CLOINNGCF_009874135_01410 and CLOINNGCF_009874135_01420) or (CLOINNGCF_009874135_01405 and CLOINNGCF_009874135_01410 and CLOINNGCF_009874135_01420 and CLOINNGCF_009874135_15355) | -
4PCP: Tetrapeptide L,D-carboxypeptidase | L-alanine-D-glutamate-meso-2,6-diaminoheptanedioate-D-alanine + H2O -> L-alanine-D-glutamate-meso-2,6-diaminoheptanedioate + D-Alanine | cytosol | - | - | -
UM3PL: UDP-N-acetylmuramate:L-alanyl-gamma-D-glutamyl-meso-diaminopimelate ligase | L-alanine-D-glutamate-meso-2,6-diaminoheptanedioate + ATP + UDP-N-acetylmuramate -> ADP + H+ + Phosphate + UDP-N-acetylmuramoyl-L-alanyl-D-gamma-glutamyl-meso-2,6-diaminopimelate | cytosol | - | - | -
MDDEP1pp: Murein D,D-endopeptidase (murein4px4p) (periplasm) | H2O + Two disacharide linked murein units, tetrapeptide corsslinked tetrapeptide (A2pm->D-ala) (middle of chain) -> Two linked disacharide tetrapeptide murein units (uncrosslinked, middle of chain) | periplasm | - | CLOINNGCF_009874135_03595 or CLOINNGCF_009874135_14550 | -
MLDEP2pp: Murein L,D-endopeptidase (murein5px3p) (periplasm) | H2O + Two disacharide linked murein units, pentapeptide corsslinked tripeptide (A2pm->A2pm) (middle of chain) -> Two linked disacharide pentapeptide and tripeptide murein units (uncrosslinked, middle of chain) | periplasm | - | - | -
MLTGY2pp: Murein lytic transglycosylase (murein4p3p) (periplasm) | Two linked disacharide tetrapeptide and tripeptide murein units (uncrosslinked, middle of chain) -> N-Acetyl-D-glucosamine(anhydrous)N-Acetylmuramyl-tripeptide + N-Acetyl-D-glucosamine(anhydrous)N-Acetylmuramyl-tetrapeptide | periplasm | - | - | -
AGM3PApp: N-Acetyl-D-glucosamine(anhydrous)N-Acetylmuramyl-tripeptide amidase (periplasm) | N-Acetyl-D-glucosamine(anhydrous)N-Acetylmuramyl-tripeptide + H2O -> L-alanine-D-glutamate-meso-2,6-diaminoheptanedioate + N-Acetyl-D-glucosamine(anhydrous)N-Acetylmuramic acid | periplasm | - | CLOINNGCF_009874135_21905 | -
3PEPTabcpp: Tripeptide (LalaDgluMdap) transport via ABC system (periplasm) | L-alanine-D-glutamate-meso-2,6-diaminoheptanedioate [periplasm] + ATP [cytosol] + H2O [cytosol] -> L-alanine-D-glutamate-meso-2,6-diaminoheptanedioate [cytosol] + ADP [cytosol] + H+ [cytosol] + Phosphate [cytosol] | several | - | CLOINNGCF_009874135_16950 or (CLOINNGCF_009874135_01405 and CLOINNGCF_009874135_01410 and CLOINNGCF_009874135_01420) or (CLOINNGCF_009874135_01405 and CLOINNGCF_009874135_01410 and CLOINNGCF_009874135_01420 and CLOINNGCF_009874135_15355) | -